C_acetobutylicum (DriesClose/Validation-PaRMMoSaHN): glyoxylate assimilation
Organism: an organism or community that the file does not name
4 reactions and 5 genes.

reaction | equation | compartment | EC | gene rule | PMID
3-Hydroxypropionyl-CoA hydro-lyase | 3-Hydroxypropanoyl-CoA <=> H2O + Acrylyl-CoA | cytosol | 4.2.1.116 | BCPNCO_13905 | -
Acetyl-CoA carbon-dioxide ligase | Acetyl-CoA + carboxybiotin => Malonyl-CoA + BIOT | cytosol | 2.1.3.15 | BCPNCO_18210 and BCPNCO_18215 | -
biotin-carboxyl-carrier-protein:carbon-dioxide ligase (ADP-forming) | ATP + H2CO3 + Holo-[carboxylase] => Phosphate + H+ + ADP + Carboxybiotin-carboxyl-carrier protein | cytosol | 6.3.4.14 | BCPNCO_13535 or BCPNCO_18220 | -
Acetyl-CoA:carbon-dioxide ligase (ADP-forming) | Acetyl-CoA + Carboxybiotin-carboxyl-carrier protein => Malonyl-CoA + Holo-[carboxylase] | cytosol | 2.1.3.15 | BCPNCO_18210 and BCPNCO_18215 | -

Genes: BCPNCO_13905, BCPNCO_18210, BCPNCO_18215, BCPNCO_13535, BCPNCO_18220